O-glycan degradation in Escherichia coli EC4402
Subsystem of AGORA2 Escherichia coli EC4402, a genome-scale metabolic model of Escherichia coli EC4402, version 2.01. It holds 5 reactions and 3 genes.

1. GD1b synthase (GD1BS)
   CMP-N-acetyl-beta-neuraminate(2-) + ganglioside GM1 <=> CMP + GD1b + H+  (cytosol)
   Genes: ECEC4402_RS03170 or WP_000347215.1

2. GD2 synthase (GD2S)
   N-Acetyl-D-galactosaminyl-1,4-beta-N-acetylneuraminyl-2,3-alpha-D- galactosyl-1,4-beta-D-glucosylceramide + CMP-N-acetyl-beta-neuraminate(2-) <=> CMP + GD2 + H+  (cytosol)
   Genes: WP_000347215.1 or ECEC4402_RS03170

3. GQ1 synthase (GQ1S)
   CMP-N-acetyl-beta-neuraminate(2-) + GT1a <=> CMP + GQ1 + H+  (cytosol)
   Genes: WP_000347215.1 or ECEC4402_RS03170

4. GT1b synthase (GT1BS)
   CMP-N-acetyl-beta-neuraminate(2-) + N-acetylneuraminosyl-D-galactosyl-N-acetyl-D-galactosaminyl-(N-acetylneuraminosyl)-D-galactosyl-D-glucosylceramide dianion <=> CMP + GT1b + H+  (cytosol)
   Genes: WP_000347215.1 or ECEC4402_RS03170

5. Sialidase, Cytosol (Neu2) (NEU23)
   GT1b + H2O => N-acetylneuraminate + GD1b  (cytosol)
   Genes: WP_000871478.1

Genes: ECEC4402_RS03170, WP_000347215.1, WP_000871478.1